Oxidative Phosphorylation in Abiotrophia defectiva ATCC 49176
Subsystem of EMBL GEMs Abiotrophia defectiva ATCC 49176, a genome-scale metabolic model of Abiotrophia defectiva ATCC 49176. It holds 3 reactions and 4 genes.
The model file names no subsystems; reactions are grouped by the subsystem or pathway that their identifiers have in BiGG, VMH, KEGG or MetaCyc, so a group may be only a fragment of its pathway.

- ATP [cytosol] + H2O [cytosol] + Calcium [extracellular space] → ADP [cytosol] + Calcium [cytosol] + H+ [cytosol] + Phosphate [cytosol]. Calcium transport via ABC system (EC 3.6.3.8), encoded by FOC79_RS06010.
- FADH2 + Ubiquinone-8 → FAD + Ubiquinol-8 in the cytosol. Succinate dehyrdogenase, no gene assigned.
- H+ + NADPH + Oxidized thioredoxin → NADP+ + Reduced thioredoxin in the cytosol. Thioredoxin reductase (NADPH) (EC 1.8.1.9), encoded by trxB or FOC79_RS09140 or FOC79_RS05505.